GDP-glucose biosynthesis in an organism or community that the file does not name
Subsystem of BU (cumbof/muODE), a genome-scale metabolic model of an organism or community that the file does not name. It holds 42 reactions and 2 genes.

reaction | equation | compartment | EC | gene rule | PMID
rxn00216_c0: ATP:D-glucose 6-phosphotransferase | D-Glucose + ATP → H+ + ADP + D-glucose-6-phosphate | cytosol | 2.7.1.1, 2.7.1.2 | CP102263_1_436 | -
rxn00704_c0: alpha-D-Glucose 1-phosphate 1,6-phosphomutase | Glucose-1-phosphate ⇌ D-glucose-6-phosphate | cytosol | 5.4.2.2 | CP102263_1_3243 | -
rxn00518_c0: ITP:D-glucose 6-phosphotransferase | D-Glucose + ITP → H+ + D-glucose-6-phosphate + IDP | cytosol | 2.7.1.1, 2.7.1.2 | CP102263_1_436 | -
rxn00547_c0: ATP:D-fructose 6-phosphotransferase | ATP + D-Fructose → H+ + ADP + D-fructose-6-phosphate | cytosol | 2.7.1.1, 2.7.1.2 | CP102263_1_436 | -
rxn00635_c0: ITP:D-fructose 6-phosphotransferase | D-Fructose + ITP → H+ + IDP + D-fructose-6-phosphate | cytosol | 2.7.1.1, 2.7.1.2 | CP102263_1_436 | -
rxn00778_c0: D-Ribose 1,5-phosphomutase | Ribose 1-phosphate ⇌ ribose-5-phosphate | cytosol | 5.4.2.2 | CP102263_1_3243 | -
rxn00841_c0: dATP:D-glucose 6-phosphotransferase | D-Glucose + dATP → H+ + D-glucose-6-phosphate + dADP | cytosol | 2.7.1.1, 2.7.1.2 | CP102263_1_436 | -
rxn00842_c0: dATP:D-fructose 6-phosphotransferase | D-Fructose + dATP → H+ + D-fructose-6-phosphate + dADP | cytosol | 2.7.1.1, 2.7.1.2 | CP102263_1_436 | -
rxn00975_c0: ATP:D-mannose 6-phosphotransferase | ATP + D-Mannose → H+ + ADP + D-mannose-6-phosphate | cytosol | 2.7.1.1, 2.7.1.2 | CP102263_1_436 | -
rxn00976_c0: ITP:D-mannose 6-phosphotransferase | ITP + D-Mannose → H+ + IDP + D-mannose-6-phosphate | cytosol | 2.7.1.1, 2.7.1.2 | CP102263_1_436 | -
rxn00978_c0: dATP:D-mannose 6-phosphotransferase | dATP + D-Mannose → H+ + D-mannose-6-phosphate + dADP | cytosol | 2.7.1.1, 2.7.1.2 | CP102263_1_436 | -
rxn01169_c0: ATP:beta-D-glucose 6-phosphotransferase | beta-D-Glucose + ATP → H+ + ADP + beta-D-Glucose 6-phosphate | cytosol | 2.7.1.1, 2.7.1.2 | CP102263_1_436 | -
rxn12204_c0: alpha-D-glucose 1,6-phosphomutase | Glucose-1-phosphate ⇌ beta-D-Glucose 6-phosphate | cytosol | 5.4.2.2 | CP102263_1_3243 | -
rxn01439_c0: ATP:D-glucosamine 6-phosphotransferase | ATP + GLUM → H+ + ADP + D-Glucosamine phosphate | cytosol | 2.7.1.1, 2.7.1.2 | CP102263_1_436 | -
rxn01442_c0: ITP:D-glucosamine 6-phosphotransferase | ITP + GLUM → H+ + IDP + D-Glucosamine phosphate | cytosol | 2.7.1.1, 2.7.1.2 | CP102263_1_436 | -
rxn01443_c0: dATP:D-glucosamine 6-phosphotransferase | dATP + GLUM → H+ + D-Glucosamine phosphate + dADP | cytosol | 2.7.1.1, 2.7.1.2 | CP102263_1_436 | -
rxn02042_c0: ATP:D-hexose 6-phosphotransferase | ATP + D-Hexose → ADP + D-Hexose 6-phosphate | cytosol | 2.7.1.1, 2.7.1.2 | CP102263_1_436 | -
rxn02043_c0: ITP:D-hexose 6-phosphotransferase | ITP + D-Hexose → IDP + D-Hexose 6-phosphate | cytosol | 2.7.1.1, 2.7.1.2 | CP102263_1_436 | -
rxn02044_c0: dATP:D-hexose 6-phosphotransferase | dATP + D-Hexose → dADP + D-Hexose 6-phosphate | cytosol | 2.7.1.1, 2.7.1.2 | CP102263_1_436 | -
rxn02057_c0: ATP:D-hexose 6-phosphotransferase | ATP + Sorbitol → H+ + ADP + Sorbitol 6-phosphate | cytosol | 2.7.1.1, 2.7.1.2 | CP102263_1_436 | -
rxn02059_c0: ITP:D-hexose 6-phosphotransferase | ITP + Sorbitol → H+ + IDP + Sorbitol 6-phosphate | cytosol | 2.7.1.1, 2.7.1.2 | CP102263_1_436 | -
rxn02060_c0: dATP:D-hexose 6-phosphotransferase | dATP + Sorbitol → H+ + dADP + Sorbitol 6-phosphate | cytosol | 2.7.1.1, 2.7.1.2 | CP102263_1_436 | -
rxn02379_c0: alpha-D-Hexose 1-phosphate 1,6-phosphomutase | alpha-D-Hexose 1-phosphate ⇌ alpha-D-Hexose 6-phosphate | cytosol | 5.4.2.2 | CP102263_1_3243 | -
rxn15058_c0: ITP:D-glucose 6-phosphotransferase | ITP + ALPHA-D-GLUCOSE → H+ + IDP + 6-O-phosphonato-alpha-D-glucopyranose | cytosol | 2.7.1.1, 2.7.1.2 | CP102263_1_436 | -
rxn15059_c0: ITP:D-glucose 6-phosphotransferase | beta-D-Glucose + ITP → H+ + IDP + beta-D-Glucose 6-phosphate | cytosol | 2.7.1.1, 2.7.1.2 | CP102263_1_436 | -
rxn15081_c0: ATP:D-fructose 6-phosphotransferase | ATP + D-Fructose → H+ + ADP + 6-O-phosphonato-beta-D-fructofuranose | cytosol | 2.7.1.1, 2.7.1.2 | CP102263_1_436 | -
rxn15084_c0: ITP:D-fructose 6-phosphotransferase | D-Fructose + ITP → H+ + IDP + 6-O-phosphonato-beta-D-fructofuranose | cytosol | 2.7.1.1, 2.7.1.2 | CP102263_1_436 | -
rxn15115_c0: D-Ribose 1,5-phosphomutase | Ribose 1-phosphate ⇌ alpha-D-Ribose 5-phosphate | cytosol | 5.4.2.2 | CP102263_1_3243 | -
rxn15148_c0: dATP:D-glucose 6-phosphotransferase | dATP + ALPHA-D-GLUCOSE → H+ + dADP + 6-O-phosphonato-alpha-D-glucopyranose | cytosol | 2.7.1.1, 2.7.1.2 | CP102263_1_436 | -
rxn15149_c0: dATP:D-glucose 6-phosphotransferase | beta-D-Glucose + dATP → H+ + dADP + beta-D-Glucose 6-phosphate | cytosol | 2.7.1.1, 2.7.1.2 | CP102263_1_436 | -
rxn15150_c0: dATP:D-fructose 6-phosphotransferase | D-Fructose + dATP → H+ + dADP + 6-O-phosphonato-beta-D-fructofuranose | cytosol | 2.7.1.1, 2.7.1.2 | CP102263_1_436 | -
rxn15173_c0: ATP:D-mannose 6-phosphotransferase | ATP + ALPHA-D-MANNOSE → H+ + ADP + D-mannose-6-phosphate | cytosol | 2.7.1.1, 2.7.1.2 | CP102263_1_436 | -
rxn15174_c0: ATP:D-mannose 6-phosphotransferase | ATP + beta-D-Mannose → H+ + ADP + D-mannose-6-phosphate | cytosol | 2.7.1.1, 2.7.1.2 | CP102263_1_436 | -
rxn15175_c0: ITP:D-mannose 6-phosphotransferase | ITP + ALPHA-D-MANNOSE → H+ + IDP + D-mannose-6-phosphate | cytosol | 2.7.1.1, 2.7.1.2 | CP102263_1_436 | -
rxn15176_c0: ITP:D-mannose 6-phosphotransferase | ITP + beta-D-Mannose → H+ + IDP + D-mannose-6-phosphate | cytosol | 2.7.1.1, 2.7.1.2 | CP102263_1_436 | -
rxn15180_c0: dATP:D-mannose 6-phosphotransferase | dATP + ALPHA-D-MANNOSE → H+ + D-mannose-6-phosphate + dADP | cytosol | 2.7.1.1, 2.7.1.2 | CP102263_1_436 | -
rxn15181_c0: dATP:D-mannose 6-phosphotransferase | dATP + beta-D-Mannose → H+ + D-mannose-6-phosphate + dADP | cytosol | 2.7.1.1, 2.7.1.2 | CP102263_1_436 | -
rxn15249_c0: ATP:alpha-D-glucose 6-phosphotransferase | ATP + ALPHA-D-GLUCOSE → H+ + ADP + 6-O-phosphonato-alpha-D-glucopyranose | cytosol | 2.7.1.1, 2.7.1.2 | CP102263_1_436 | -
rxn15284_c0: ATP:D-glucosamine 6-phosphotransferase | ATP + beta-D-Glucosamine → H+ + ADP + D-Glucosamine phosphate | cytosol | 2.7.1.1, 2.7.1.2 | CP102263_1_436 | -
rxn15287_c0: ITP:D-glucosamine 6-phosphotransferase | ITP + beta-D-Glucosamine → H+ + IDP + D-Glucosamine phosphate | cytosol | 2.7.1.1, 2.7.1.2 | CP102263_1_436 | -
rxn15288_c0: dATP:D-glucosamine 6-phosphotransferase | dATP + beta-D-Glucosamine → H+ + D-Glucosamine phosphate + dADP | cytosol | 2.7.1.1, 2.7.1.2 | CP102263_1_436 | -
rxn15435_c0: ATP:D-fructose 6-phosphotransferase | ATP + FRUCTOSE → H+ + ADP + 6-O-phosphonato-beta-D-fructofuranose | cytosol | 2.7.1.1, 2.7.1.2 | CP102263_1_436 | -

Genes: CP102263_1_436, CP102263_1_3243